Fatty Acid Metabolism in an organism or community that the file does not name
Subsystem of Skeletal Muscle ['T1(81436)'] (ACabbia/tissueModels-distance), a genome-scale metabolic model of an organism or community that the file does not name. It holds 20 reactions and 10 genes.
The model file names no subsystems; reactions are grouped by the subsystem or pathway that their identifiers have in BiGG, VMH, KEGG or MetaCyc, so a group may be only a fragment of its pathway.

reaction | equation | compartment | EC | gene rule | PMID
ACOAO7p: acyl-CoA oxidase (hexadecanoyl-CoA), peroxisomal | dioxygen + palmitoyl-CoA(4-) → hydrogen peroxide + (E)-hexadec-2-enoyl-CoA(4-) | peroxisome | - | HGNC:119 | -
ALDD21: aldehyde dehydrogenase (pristanal, NAD) | H2O + NAD(1-) + Pristanal c → 2 H+ + NADH(2-) + pristanic acid | cytoplasm | - | HGNC:403 | -
CSNAT2x: carnitine dimethyl nonanoyl transferase, revsible, peroxisomal | (R)-carnitine + 4,8 dimethylnonanoyl-CoA ⇌ coenzyme A(4-) + O-(4,8-dimethylnonanoyl)carnitine | peroxisome | - | HGNC:2342 or HGNC:2366 | -
ACACT4p: acetyl-CoA C-acetyltransferase (octanoyl-CoA), peroxisomal | 3-oxodecanoyl-CoA + coenzyme A(4-) → acetyl-CoA(4-) + octanoyl-CoA(4-) | peroxisome | 2.3.1.16, 2.3.1.9 | HGNC:82 | -
CSNATp: carnitine O-acetyltransferase, reverse direction, peroxisomal | acetyl-CoA(4-) + (R)-carnitine ⇌ O-acetyl-L-carnitine + coenzyme A(4-) | peroxisome | 2.3.1.7 | HGNC:2342 | -
ACACT5p: acetyl-CoA C-acyltransferase (decanoyl-CoA), peroxisomal | 3-oxolauroyl-CoA + coenzyme A(4-) → acetyl-CoA(4-) + decanoyl-CoA(4-) | peroxisome | 2.3.1.9 | HGNC:82 | -
ACACT6p: acetyl-CoA C-acetyltransferase (dodecanoyl), peroxisomal | 3-oxotetradecanoyl-CoA + coenzyme A(4-) → acetyl-CoA(4-) + lauroyl-CoA(4-) | peroxisome | 2.3.1.16, 2.3.1.9 | HGNC:82 | -
ACACT7p: acetyl-CoA acyltransferase (tetradecanoyl-CoA), peroxisomal | 3-oxopalmitoyl-CoA(4-) + coenzyme A(4-) → acetyl-CoA(4-) + myristoyl-CoA(4-) | peroxisome | 2.3.1.155, 2.3.1.16, 2.3.1.9 | HGNC:82 | -
CSNATer: carnitine O-acetyltransferase, endolasmic reticulum | acetyl-CoA(4-) + (R)-carnitine ⇌ O-acetyl-L-carnitine + coenzyme A(4-) | endoplasmic reticulum | 2.3.1.7 | HGNC:2342 | -
DCIm: dodecenoyl-Coenzyme A delta isomerase | trans-dodec-2-enoyl-CoA(4-) ⇌ cis-dodec-3-enoyl-CoA(4-) | mitochondrion | - | HGNC:14601 or HGNC:2703 | -
FCOAH: formyl coa hydrolase | formyl-CoA(4-) + H2O → coenzyme A(4-) + formate + H+ | cytoplasm | 3.1.2.10 | - | -
FACOAL60i: fatty-acid--CoA ligase (hexanoate, n-C6:0) | ATP(4-) + coenzyme A(4-) + hexanoate → AMP(2-) + hexanoyl-CoA(4-) + diphosphate(3-) | cytoplasm | - | - | -
HPCLx: 2-hydroxyphytanoyl-CoA lyase | 2-hydroxyphytanoyl-CoA(4-) → formyl-CoA(4-) + Pristanal c | peroxisome | 4.1.2 | - | -
MCD: Malonyl-CoA Decarboxylase cytoplasmic | H+ + malonyl-CoA(5-) → acetyl-CoA(4-) + CO2 | cytoplasm | 4.1.1.9 | HGNC:7150 | -
MCDm: Malonyl-CoA Decarboxylase, mitochondrial | H+ + malonyl-CoA(5-) → acetyl-CoA(4-) + CO2 | mitochondrion | 4.1.1.9 | HGNC:7150 | -
CSNATm: carnitine O-aceyltransferase, mitochondrial | O-acetyl-L-carnitine + coenzyme A(4-) ⇌ acetyl-CoA(4-) + (R)-carnitine | mitochondrion | 2.3.1.7 | HGNC:2342 | -
MCDp: Malonyl-CoA Decarboxylase peroxisomal | H+ + malonyl-CoA(5-) → acetyl-CoA(4-) + CO2 | peroxisome | 4.1.1.9 | HGNC:7150 | -
MCOATAm: Malonyl-CoA-ACP transacylase, mitochondrial | acyl-carrier protein + H+ + malonyl-CoA(5-) ⇌ coenzyme A(4-) + carboxyacetyl-[acyl-carrier protein] | mitochondrion | 2.3.1.-, 2.3.1.0, 2.3.1.39 | HGNC:29622 | -
PTE3x: peroxisomal acyl-CoA thioesterase | H2O + pristanoyl-CoA → coenzyme A(4-) + H+ + pristanic acid | peroxisome | - | HGNC:18431 | -
PTE4x: peroxisomal acyl-CoA thioesterase | H2O + phytanoyl-CoA(4-) → coenzyme A(4-) + H+ + phytanate | peroxisome | - | HGNC:18431 | -

Genes: HGNC:82, HGNC:119, HGNC:403, HGNC:2342, HGNC:2366, HGNC:14601, HGNC:2703, HGNC:7150, HGNC:29622, HGNC:18431